Path2Models BMID000000140259: Biosynthesis of vancomycin group antibiotics
Organism: Bacillus amyloliquefaciens LL3
1 reaction and 1 gene.
The model assigns no subsystems; reactions are grouped by the KEGG pathway of their KEGG reaction, so a group may be only a fragment of its pathway. Arrows are two-way because the pipeline did not curate directions.

1. dTDPglucose 4,6-hydro-lyase (MNXR5009_i), EC 4.2.1.46
   H2O + dTDP-4-dehydro-6-deoxy-alpha-D-glucose ⇌ dTDP-alpha-D-glucose  (intracellular)
   Genes: LL3_03929